Cardiolipin Biosynthesis CL(13:0/15:0/17:0/i-22:0) (SMP0666624)

Organism: Rattus norvegicus
Category: Metabolite Pathway / Metabolic
Propagated by homology from SMP0225934

Summary:
Cardiolipin (CL) is an important component of the inner mitochondrial membrane where it constitutes about 20% of the total lipid composition. It is essential for the optimal function of numerous enzymes that are involved in mitochondrial energy metabolism (Wikipedia). Cardiolipin biosynthesis occurs mainly in the mitochondria, but there also exists an alternative synthesis route for CDP-diacylglycerol that takes place in the endoplasmic reticulum. This second route may supplement this pathway. All membrane-localized enzymes are coloured dark green in the image. First, dihydroxyacetone phosphate (or glycerone phosphate) from glycolysis is used by the cytosolic enzyme glycerol-3-phosphate dehydrogenase [NAD(+)] to synthesize sn-glycerol 3-phosphate. Second, the mitochondrial outer membrane enzyme glycerol-3-phosphate acyltransferase esterifies an acyl-group to the sn-1 position of sn-glycerol 3-phosphate to form 1-acyl-sn-glycerol 3-phosphate (lysophosphatidic acid or LPA). Third, the enzyme 1-acyl-sn-glycerol-3-phosphate acyltransferase converts LPA into phosphatidic acid (PA or 1,2-diacyl-sn-glycerol 3-phosphate) by esterifying an acyl-group to the sn-2 position of the glycerol backbone. PA is then transferred to the inner mitochondrial membrane to continue cardiolipin synthesis. Fourth, magnesium-dependent phosphatidate cytidylyltransferase catalyzes the conversion of PA into CDP-diacylglycerol. Fifth, CDP-diacylglycerol--glycerol-3-phosphate 3-phosphatidyltransferase synthesizes phosphatidylglycerophosphate (PGP). Sixth, phosphatidylglycerophosphatase and protein-tyrosine phosphatase dephosphorylates PGP to form phosphatidylglycerol (PG). Last, cardiolipin synthase catalyzes the synthesis of cardiolipin by transferring a phosphatidyl group from a second CDP-diacylglycerol to PG. It requires a divalent metal cation cofactor.

References:
PMID 15057822, PMID 22673903, PMID 15489334, PMID 15632090